One subsystem of SRR9220080.asm1 (Gibbons-Lab/2021_microbiome_course_data), a genome-scale metabolic model of an organism or community that the file does not name: 33 reactions and 5 genes.
The model file names no subsystems; reactions are grouped by the subsystem or pathway that their identifiers have in BiGG, VMH, KEGG or MetaCyc, so a group may be only a fragment of its pathway.

reaction | equation | compartment | EC | gene rule | PMID
Acetyl-CoA carboxylase | Acetyl-CoA + ATP + Bicarbonate -> ADP + H+ + Malonyl CoA + Phosphate | cytosol | 6.4.1.2 | k141_80_192 or k141_80_193 or (k141_80_192 and k141_80_193) | -
Malonyl-CoA-ACP transacylase | Acyl carrier protein + Malonyl CoA <-> CoA + Malonyl-[acyl-carrier protein] | cytosol | 2.3.1.-, 2.3.1.0, 2.3.1.39, 2.3.1.85, 2.3.1.86 | k141_80_191 | -
Acyl-CoA dehydrogenase (hexadecanoyl-CoA) | FAD + Palmitoyl-CoA (n-C16:0CoA) <-> FADH2 + Trans-Hexadec-2-enoyl-CoA | cytosol | 1.3.3.6, 1.3.8.7, 1.3.8.8, 1.3.8.9, 1.3.99.-, 1.3.99.3 | - | -
3-cis-2-trans-enoyl-CoA isomerase | Hexadecenoyl-CoA (n-C16:1CoA) <-> Trans-Hexadec-2-enoyl-CoA | cytosol | 5.3.3.8 | k141_16_239 | -
3-hydroxyacyl-CoA dehydratase (3-hydroxyhexadecanoyl-CoA) | (S)-3-Hydroxyhexadecanoyl-CoA <-> H2O + Trans-Hexadec-2-enoyl-CoA | cytosol | 4.2.1.17, 4.2.1.74 | k141_16_239 | -
Acetyl-CoA:oxalate CoA-transferase | Acetyl-CoA + Oxalate <-> Acetate + Oxalyl-CoA | cytosol | - | k141_76_72 | -
3-cis-2-trans-enoyl-CoA isomerase | Tetradecenoyl-CoA (n-C14:1CoA) <-> Trans-Tetradec-2-enoyl-CoA | cytosol | 5.3.3.8 | k141_16_239 | -
3-hydroxyacyl-CoA dehydratase (3-hydroxytetradecanoyl-CoA) | (S)-3-Hydroxytetradecanoyl-CoA <-> H2O + Trans-Tetradec-2-enoyl-CoA | cytosol | 4.2.1.17, 4.2.1.74 | k141_16_239 | -
3-cis-2-trans-enoyl-CoA isomerase | Octadecenoyl-CoA (n-C18:1CoA) <-> Trans-Octadec-2-enoyl-CoA | cytosol | 5.3.3.8 | k141_16_239 | -
3-hydroxyacyl-CoA dehydratase (3-hydroxyoctadecanoyl-CoA) | (S)-3-Hydroxyoctadecanoyl-CoA <-> H2O + Trans-Octadec-2-enoyl-CoA | cytosol | 4.2.1.134, 4.2.1.17 | k141_16_239 | -
3-hydroxyacyl-CoA dehydrogenase (3-hydroxyacyl-CoA dehydrogenase (3-oxovaleryl-CoA)) | 3-Ocopentanoyl-CoA + H+ + NADH <-> 3-Hydroxypentoyl-CoA + NAD+ | cytosol | - | k141_16_239 | -
3-hydroxyacyl-CoA dehydratase (3-hydroxypentanoyl-CoA) | 3-Hydroxypentoyl-CoA <-> H2O + Pent-2-enoyl-CoA | cytosol | - | k141_16_239 | -
3-hydroxyacyl-CoA dehydratase (3-hydroxybutanoyl-CoA) | (S)-3-Hydroxybutanoyl-CoA <-> Crotonoyl-CoA + H2O | cytosol | 4.2.1.150, 4.2.1.17, 4.2.1.55 | k141_16_239 | -
3-hydroxyacyl-CoA dehydratase (3-hydroxyhexanoyl-CoA) | (S)-3-Hydroxyhexanoyl-CoA <-> H2O + Trans-Hex-2-enoyl-CoA | cytosol | 4.2.1.17, 4.2.1.74 | k141_16_239 | -
3-hydroxyacyl-CoA dehydratase (3-hydroxyoctanoyl-CoA) | (S)-3-Hydroxyoctanoyl-CoA <-> H2O + Trans-Oct-2-enoyl-CoA | cytosol | 4.2.1.17, 4.2.1.74 | k141_16_239 | -
3-hydroxyacyl-CoA dehydratase (3-hydroxydecanoyl-CoA) | (S)-3-Hydroxydecanoyl-CoA <-> Trans-Dec-2-enoyl-CoA + H2O | cytosol | 4.2.1.17, 4.2.1.74 | k141_16_239 | -
3-hydroxyacyl-CoA dehydratase (3-hydroxydodecanoyl-CoA) | (S)-3-Hydroxydodecanoyl-CoA <-> Trans-Dodec-2-enoyl-CoA + H2O | cytosol | 4.2.1.17, 4.2.1.74 | k141_16_239 | -
3-hydroxyacyl-CoA dehydrogenase (acetoacetyl-CoA) | Acetoacetyl-CoA + H+ + NADH <-> (S)-3-Hydroxybutanoyl-CoA + NAD+ | cytosol | 1.1.1.35 | k141_16_239 | -
3-hydroxyacyl-CoA dehydrogenase (acetoacetyl-CoA) | (S)-3-Hydroxybutanoyl-CoA + NAD+ -> Acetoacetyl-CoA + H+ + NADH | cytosol | 1.1.1.35 | k141_16_239 | -
3-hydroxyacyl-CoA dehydrogenase (3-oxohexanoyl-CoA) | 3-Oxohexanoyl-CoA + H+ + NADH <-> (S)-3-Hydroxyhexanoyl-CoA + NAD+ | cytosol | 1.1.1.211, 1.1.1.35 | k141_16_239 | -
3-hydroxyacyl-CoA dehydrogenase (3-oxohexanoyl-CoA) | (S)-3-Hydroxyhexanoyl-CoA + NAD+ -> 3-Oxohexanoyl-CoA + H+ + NADH | cytosol | 1.1.1.211, 1.1.1.35 | k141_16_239 | -
3-hydroxyacyl-CoA dehydrogenase (3-oxooctanoyl-CoA) | 3-Oxooctanoyl-CoA + H+ + NADH <-> (S)-3-Hydroxyoctanoyl-CoA + NAD+ | cytosol | 1.1.1.211, 1.1.1.35 | k141_16_239 | -
3-hydroxyacyl-CoA dehydrogenase (3-oxooctanoyl-CoA) | (S)-3-Hydroxyoctanoyl-CoA + NAD+ -> 3-Oxooctanoyl-CoA + H+ + NADH | cytosol | 1.1.1.211, 1.1.1.35 | k141_16_239 | -
3-hydroxyacyl-CoA dehydrogenase (3-oxodecanoyl-CoA) | 3-Oxodecanoyl-CoA + H+ + NADH <-> (S)-3-Hydroxydecanoyl-CoA + NAD+ | cytosol | 1.1.1.211, 1.1.1.35 | k141_16_239 | -
3-hydroxyacyl-CoA dehydrogenase (3-oxodecanoyl-CoA) | (S)-3-Hydroxydecanoyl-CoA + NAD+ -> 3-Oxodecanoyl-CoA + H+ + NADH | cytosol | 1.1.1.211, 1.1.1.35 | k141_16_239 | -
3-hydroxyacyl-CoA dehydrogenase (3-oxododecanoyl-CoA) | 3-Oxododecanoyl-CoA + H+ + NADH <-> (S)-3-Hydroxydodecanoyl-CoA + NAD+ | cytosol | 1.1.1.211, 1.1.1.35 | k141_16_239 | -
3-hydroxyacyl-CoA dehydrogenase (3-oxododecanoyl-CoA) | (S)-3-Hydroxydodecanoyl-CoA + NAD+ -> 3-Oxododecanoyl-CoA + H+ + NADH | cytosol | 1.1.1.211, 1.1.1.35 | k141_16_239 | -
3-hydroxyacyl-CoA dehydrogenase (3-oxotetradecanoyl-CoA) | 3-Oxotetradecanoyl-CoA + H+ + NADH <-> (S)-3-Hydroxytetradecanoyl-CoA + NAD+ | cytosol | 1.1.1.211, 1.1.1.35 | k141_16_239 | -
3-hydroxyacyl-CoA dehydrogenase (3-oxotetradecanoyl-CoA) | (S)-3-Hydroxytetradecanoyl-CoA + NAD+ -> 3-Oxotetradecanoyl-CoA + H+ + NADH | cytosol | 1.1.1.211, 1.1.1.35 | k141_16_239 | -
3-hydroxyacyl-CoA dehydrogenase (3-oxohexadecanoyl-CoA) | 3-Oxohexadecanoyl-CoA + H+ + NADH <-> (S)-3-Hydroxyhexadecanoyl-CoA + NAD+ | cytosol | 1.1.1.211, 1.1.1.35 | k141_16_239 | -
3-hydroxyacyl-CoA dehydrogenase (3-oxohexadecanoyl-CoA) | (S)-3-Hydroxyhexadecanoyl-CoA + NAD+ -> 3-Oxohexadecanoyl-CoA + H+ + NADH | cytosol | 1.1.1.211, 1.1.1.35 | k141_16_239 | -
3-hydroxyacyl-CoA dehydrogenase (3-oxooctadecanoyl-CoA), peroxisomal | 3-Oxooctadecanoyl-CoA + H+ + NADH <-> (S)-3-Hydroxyoctadecanoyl-CoA + NAD+ | cytosol | 1.1.1.35 | k141_16_239 | -
3-hydroxyacyl-CoA dehydrogenase (3-oxooctadecanoyl-CoA) | (S)-3-Hydroxyoctadecanoyl-CoA + NAD+ -> 3-Oxooctadecanoyl-CoA + H+ + NADH | cytosol | 1.1.1.35 | k141_16_239 | -

Genes: k141_80_192, k141_80_193, k141_76_72, k141_16_239, k141_80_191

Subsystem: Membrane Lipid Metabolism